agita_genomic (mishakula-group/Dechloromonas_agitata_GSM): glycolate and glyoxylate degradation I
Organism: an organism or community that the file does not name
3 reactions and 3 genes.

- H+-c0 + 2 Glyoxalate-c0 -> CO2-c0 + Tartronate semialdehyde-c0 in the cytosol. glyoxylate carboxy-lyase (dimerizing; tartronate-semialdehyde-forming) (EC 4.1.1.47), encoded by NZ_KI912532_1_2337669_2335999 or NZ_KI912532_1_3446277_3444592.
- H+-c0 + Tartronate semialdehyde-c0 + NADH-c0 -> NAD-c0 + Glycerate-c0 in the cytosol. (R)-Glycerate:NAD+ oxidoreductase (EC 1.1.1.60), encoded by NZ_KI912532_1_1814170_1815024.
- H+-c0 + Tartronate semialdehyde-c0 + NADPH-c0 -> NADP-c0 + Glycerate-c0 in the cytosol. (R)-Glycerate:NADP+ oxidoreductase (EC 1.1.1.60), encoded by NZ_KI912532_1_1814170_1815024.

Genes: NZ_KI912532_1_2337669_2335999, NZ_KI912532_1_3446277_3444592, NZ_KI912532_1_1814170_1815024